One subsystem of AGORA2 Moraxella catarrhalis BC8, a genome-scale metabolic model of Moraxella catarrhalis BC8, version 2.01: 3 reactions and 5 genes.
Reactions are grouped by the subsystem they have in other AGORA2 strains.

1. Superoxide Dismutase, EC 1.15.1.1
   2 proton + 2 superoxide -> Hydrogen peroxide + O2  (cytoplasm)
   Genes: E9U_RS06560

2. hydrogen peroxide reductase (thioredoxin), EC 1.11.1.7
   Hydrogen peroxide + Reduced thioredoxin -> 2 Water + Oxidized thioredoxin  (cytoplasm)
   Genes: WP_003660692.1 or E9U_RS08770

3. Hydrogen-Peroxide:Hydrogen-Peroxide Oxidoreductase Ec:1.11.1.6
   2 Hydrogen peroxide -> 2 Water + O2  (cytoplasm)
   Genes: E9U_RS02235 or WP_003666661.1 or E9U_RS02235 or WP_003666661.1

Subsystem: ROS detoxification